N-Glycan biosynthesis in an organism or community that the file does not name
Subsystem of BOFsensitivity_Yl (jdtibochab/sensitivityAnalysis), a genome-scale metabolic model of an organism or community that the file does not name. It holds 26 reactions and 28 genes.

1. chitobiosyldiphosphodolichol beta-mannosyltransferase
   PP-Dol(-a1)GlcNAc(4-b1)GlcNAc + GDP-D-mannose -> PP-Dol(-a1)GlcNAc(4-b1)GlcNAc(4-b1)Man + GDP + H+  (cytosol)
   Genes: maker_Scaffold_90-augustus-gene-0.15
   KEGG R05972

2. alpha-1,3-mannosyltransferase (doldpglcnacglcnacmanman)
   PP-Dol(-a1)GlcNAc(4-b1)GlcNAc(4-b1)Man + GDP-D-mannose -> PP-Dol(-a1)GlcNAc(4-b1)GlcNAc(4-b1)Man(3-a1)Man + GDP + H+  (cytosol)
   Genes: maker_Scaffold_511-augustus-gene-0.55
   KEGG R05973

3. alpha-1,6-mannosyltransferase (doldpglcnacglcnacman(man)man)
   PP-Dol(-a1)GlcNAc(4-b1)GlcNAc(4-b1)Man(3-a1)Man + GDP-D-mannose -> PP-Dol(-a1)GlcNAc(4-b1)GlcNAc(4-b1)Man[(6-a1)Man](3-a1)Man + GDP + H+  (cytosol)
   Genes: maker_Scaffold_511-augustus-gene-0.55
   KEGG R06238

4. alpha-1,2-mannosyltransferase (doldpglcnacglcnacman(man)manman)
   PP-Dol(-a1)GlcNAc(4-b1)GlcNAc(4-b1)Man[(6-a1)Man](3-a1)Man + GDP-D-mannose -> PP-Dol(-a1)GlcNAc(4-b1)GlcNAc(4-b1)Man[(6-a1)Man](3-a1)Man(2-a1)Man + GDP + H+  (cytosol)
   Genes: genemark_Scaffold_635-abinit-gene-0.25
   KEGG R06127

5. alpha-1,2-mannosyltransferase (doldpglcnacglcnacman(man)manmanman)
   PP-Dol(-a1)GlcNAc(4-b1)GlcNAc(4-b1)Man[(6-a1)Man](3-a1)Man(2-a1)Man + GDP-D-mannose -> PP-Dol(-a1)GlcNAc(4-b1)GlcNAc(4-b1)Man[(6-a1)Man](3-a1)Man(2-a1)Man(2-a1)Man + GDP + H+  (cytosol)
   Genes: genemark_Scaffold_635-abinit-gene-0.25
   KEGG R06128

6. dolichyl-phosphate-mannose-glycolipid alpha-mannosyltransferase (doldpglcnacglcnacman(manman)manmanman)
   PP-Dol(-a1)GlcNAc(4-b1)GlcNAc(4-b1)Man[(6-a1)Man](3-a1)Man(2-a1)Man(2-a1)Man + Dolichyl phosphate D-mannose -> PP-Dol(-a1)GlcNAc(4-b1)GlcNAc(4-b1)Man[(6-a1)Man(3-a1)Man](3-a1)Man(2-a1)Man(2-a1)Man + Dolichol phosphate + H+  (cytosol)
   KEGG R06258

7. alpha-1,2-mannosyltransferase (doldpglcnacglcnacman(manmanman)manmanman)
   PP-Dol(-a1)GlcNAc(4-b1)GlcNAc(4-b1)Man[(6-a1)Man(3-a1)Man](3-a1)Man(2-a1)Man(2-a1)Man + Dolichyl phosphate D-mannose -> PP-Dol(-a1)GlcNAc(4-b1)GlcNAc(4-b1)Man[(6-a1)Man(3-a1)Man(2-a1)Man](3-a1)Man(2-a1)Man(2-a1)Man + Dolichol phosphate + H+  (cytosol)
   Genes: genemark_Scaffold_791-abinit-gene-0.27
   KEGG R06259

8. dolichyl-phosphate-mannose-glycolipid alpha-mannosyltransferase (doldpglcnacglcnacman(man(man)manman)manmanman)
   PP-Dol(-a1)GlcNAc(4-b1)GlcNAc(4-b1)Man[(6-a1)Man(3-a1)Man(2-a1)Man](3-a1)Man(2-a1)Man(2-a1)Man + Dolichyl phosphate D-mannose -> PP-Dol(-a1)GlcNAc(4-b1)GlcNAc(4-b1)Man[(6-a1)Man[(6-a1)Man](3-a1)Man(2-a1)Man](3-a1)Man(2-a1)Man(2-a1)Man + Dolichol phosphate + H+  (cytosol)
   Genes: genemark_Scaffold_221-abinit-gene-0.28
   KEGG R06260

9. alpha-1,2-mannosyltransferase (doldpglcnacglcnacman(man(manman)manman)manmanman)
   PP-Dol(-a1)GlcNAc(4-b1)GlcNAc(4-b1)Man[(6-a1)Man[(6-a1)Man](3-a1)Man(2-a1)Man](3-a1)Man(2-a1)Man(2-a1)Man + Dolichyl phosphate D-mannose -> PP-Dol(-a1)GlcNAc(4-b1)GlcNAc(4-b1)Man[(6-a1)Man[(6-a1)Man(2-a1)Man](3-a1)Man(2-a1)Man](3-a1)Man(2-a1)Man(2-a1)Man + Dolichol phosphate + H+  (cytosol)
   Genes: genemark_Scaffold_635-abinit-gene-0.25
   KEGG R06261

10. alpha-1,3-glucosyltransferase (doldpglcnacglcnacman(man(manman)manman)manmanmanglc)
   PP-Dol(-a1)GlcNAc(4-b1)GlcNAc(4-b1)Man[(6-a1)Man[(6-a1)Man(2-a1)Man](3-a1)Man(2-a1)Man](3-a1)Man(2-a1)Man(2-a1)Man + Dolichyl beta-D-glucosyl phosphate -> PP-Dol(-a1)GlcNAc(4-b1)GlcNAc(4-b1)Man[(6-a1)Man[(6-a1)Man(2-a1)Man](3-a1)Man(2-a1)Man](3-a1)Man(2-a1)Man(2-a1)Man(3-a1)Glc + Dolichol phosphate + H+  (cytosol)
   Genes: maker_Scaffold_1280-snap-gene-0.151
   KEGG R06262

11. alpha-1,3-glucosyltransferase (doldpglcnacglcnacman(man(manman)manman)manmanmanglcglc)
   PP-Dol(-a1)GlcNAc(4-b1)GlcNAc(4-b1)Man[(6-a1)Man[(6-a1)Man(2-a1)Man](3-a1)Man(2-a1)Man](3-a1)Man(2-a1)Man(2-a1)Man(3-a1)Glc + Dolichyl beta-D-glucosyl phosphate -> PP-Dol(-a1)GlcNAc(4-b1)GlcNAc(4-b1)Man[(6-a1)Man[(6-a1)Man(2-a1)Man](3-a1)Man(2-a1)Man](3-a1)Man(2-a1)Man(2-a1)Man(3-a1)Glc(3-a1)Glc + Dolichol phosphate + H+  (cytosol)
   Genes: maker_Scaffold_1675-snap-gene-0.30
   KEGG R06263

12. alpha-1,2-glucosyltransferase (doldpglcnacglcnacman(man(manman)manman)manmanmanglcglcglc)
   PP-Dol(-a1)GlcNAc(4-b1)GlcNAc(4-b1)Man[(6-a1)Man[(6-a1)Man(2-a1)Man](3-a1)Man(2-a1)Man](3-a1)Man(2-a1)Man(2-a1)Man(3-a1)Glc(3-a1)Glc + Dolichyl beta-D-glucosyl phosphate -> PP-Dol(-a1)GlcNAc(4-b1)GlcNAc(4-b1)Man[(6-a1)Man[(6-a1)Man(2-a1)Man](3-a1)Man(2-a1)Man](3-a1)Man(2-a1)Man(2-a1)Man(3-a1)Glc(3-a1)Glc(2-a1)Glc + Dolichol phosphate + H+  (cytosol)
   Genes: genemark_Scaffold_721-abinit-gene-0.5
   KEGG R06264

13. dolichyl-diphosphooligosaccharide-protein glycotransferase
   protein-linked asparagine residue (N-glycosylation site) + PP-Dol(-a1)GlcNAc(4-b1)GlcNAc(4-b1)Man[(6-a1)Man[(6-a1)Man(2-a1)Man](3-a1)Man(2-a1)Man](3-a1)Man(2-a1)Man(2-a1)Man(3-a1)Glc(3-a1)Glc(2-a1)Glc -> Asn(-b1)GlcNAc(4-b1)GlcNAc(4-b1)Man[(6-a1)Man[(6-a1)Man(2-a1)Man](3-a1)Man(2-a1)Man](3-a1)Man(2-a1)Man(2-a1)Man(3-a1)Glc(3-a1)Glc(2-a1)Glc + Dolichyl diphosphate + 3 H+  (cytosol)
   Genes: maker_Scaffold_551-augustus-gene-0.55 and maker_Scaffold_1716-snap-gene-0.12 and augustus_masked_Scaffold_479-abinit-gene-0.8 and augustus_masked_Scaffold_498-abinit-gene-0.2 and augustus_masked_Scaffold_175-abinit-gene-0.9 and maker_Scaffold_2066-augustus-gene-0.31
   KEGG R05976

14. mannosyl-oligosaccharide glucosidase (asnglcnacglcnacman(man(manman)manman)manmanmanglcglc) (glc-A)
   Asn(-b1)GlcNAc(4-b1)GlcNAc(4-b1)Man[(6-a1)Man[(6-a1)Man(2-a1)Man](3-a1)Man(2-a1)Man](3-a1)Man(2-a1)Man(2-a1)Man(3-a1)Glc(3-a1)Glc(2-a1)Glc + H2O -> Asn(-b1)GlcNAc(4-b1)GlcNAc(4-b1)Man[(6-a1)Man[(6-a1)Man(2-a1)Man](3-a1)Man(2-a1)Man](3-a1)Man(2-a1)Man(2-a1)Man(3-a1)Glc(3-a1)Glc + alpha-D-glucose  (cytosol)
   Genes: maker_Scaffold_81-snap-gene-0.142
   KEGG R05979

15. glucan 1,3-alpha-glucosidase (asnglcnacglcnacman(man(manman)manman)manmanmanglc) (glc-A)
   Asn(-b1)GlcNAc(4-b1)GlcNAc(4-b1)Man[(6-a1)Man[(6-a1)Man(2-a1)Man](3-a1)Man(2-a1)Man](3-a1)Man(2-a1)Man(2-a1)Man(3-a1)Glc(3-a1)Glc + H2O -> Asn(-b1)GlcNAc(4-b1)GlcNAc(4-b1)Man[(6-a1)Man[(6-a1)Man(2-a1)Man](3-a1)Man(2-a1)Man](3-a1)Man(2-a1)Man(2-a1)Man(3-a1)Glc + alpha-D-glucose  (cytosol)
   Genes: genemark_Scaffold_1781-abinit-gene-0.3
   KEGG R05980

16. glucan 1,3-alpha-glucosidase (asnglcnacglcnacman(man(manman)manman)manmanman) (glc-A)
   Asn(-b1)GlcNAc(4-b1)GlcNAc(4-b1)Man[(6-a1)Man[(6-a1)Man(2-a1)Man](3-a1)Man(2-a1)Man](3-a1)Man(2-a1)Man(2-a1)Man(3-a1)Glc + H2O -> Asn(-b1)GlcNAc(4-b1)GlcNAc(4-b1)Man[(6-a1)Man[(6-a1)Man(2-a1)Man](3-a1)Man(2-a1)Man](3-a1)Man(2-a1)Man(2-a1)Man + alpha-D-glucose  (cytosol)
   Genes: genemark_Scaffold_1781-abinit-gene-0.3
   KEGG R05981

17. mannosyl-oligosaccharide 1,2-alpha-mannosidase (asnglcnacglcnacman(man(man)man)man)
   Asn(-b1)GlcNAc(4-b1)GlcNAc(4-b1)Man[(6-a1)Man[(6-a1)Man(2-a1)Man](3-a1)Man(2-a1)Man](3-a1)Man(2-a1)Man(2-a1)Man + 4 H2O -> Asn(-b1)GlcNAc(4-b1)GlcNAc(4-b1)Man[(6-a1)Man[(6-a1)Man](3-a1)Man](3-a1)Man + 4 D-Mannose  (cytosol)
   Genes: (genemark_Scaffold_89-abinit-gene-1.66) or (maker_Scaffold_214-snap-gene-0.317) or (genemark_Scaffold_243-abinit-gene-0.39)
   KEGG R05982

18. mannosyl-oligosaccharide 1,3-1,6-alpha-mannosidase (asnglcnacglcnacman(man)man)
   Asn(-b1)GlcNAc(4-b1)GlcNAc(4-b1)Man[(6-a1)Man[(6-a1)Man](3-a1)Man](3-a1)Man + 2 H2O -> Asn(-b1)GlcNAc(4-b1)GlcNAc(4-b1)Man[(6-a1)Man](3-a1)Man + 2 D-Mannose  (cytosol)
   Genes: (maker_Scaffold_992-snap-gene-0.178 and maker_Scaffold_2195-augustus-gene-0.25) or (maker_Scaffold_3024-augustus-gene-0.11)
   KEGG R05984

19. glucan 1,3-alpha-glucosidase (asnglcnacglcnacman(man(manman)manman)manmanman) (glc-B)
   Asn(-b1)GlcNAc(4-b1)GlcNAc(4-b1)Man[(6-a1)Man[(6-a1)Man(2-a1)Man](3-a1)Man(2-a1)Man](3-a1)Man(2-a1)Man(2-a1)Man(3-a1)Glc + H2O -> Asn(-b1)GlcNAc(4-b1)GlcNAc(4-b1)Man[(6-a1)Man[(6-a1)Man(2-a1)Man](3-a1)Man(2-a1)Man](3-a1)Man(2-a1)Man(2-a1)Man + beta-D-glucose  (cytosol)
   Genes: genemark_Scaffold_1781-abinit-gene-0.3
   KEGG R05981

20. glucan 1,3-alpha-glucosidase (asnglcnacglcnacman(man(manman)manman)manmanmanglc) (glc-B)
   Asn(-b1)GlcNAc(4-b1)GlcNAc(4-b1)Man[(6-a1)Man[(6-a1)Man(2-a1)Man](3-a1)Man(2-a1)Man](3-a1)Man(2-a1)Man(2-a1)Man(3-a1)Glc(3-a1)Glc + H2O -> Asn(-b1)GlcNAc(4-b1)GlcNAc(4-b1)Man[(6-a1)Man[(6-a1)Man(2-a1)Man](3-a1)Man(2-a1)Man](3-a1)Man(2-a1)Man(2-a1)Man(3-a1)Glc + beta-D-glucose  (cytosol)
   Genes: genemark_Scaffold_1781-abinit-gene-0.3
   KEGG R05980

21. mannosyl-oligosaccharide glucosidase (asnglcnacglcnacman(man(manman)manman)manmanmanglcglc) (glc-B)
   Asn(-b1)GlcNAc(4-b1)GlcNAc(4-b1)Man[(6-a1)Man[(6-a1)Man(2-a1)Man](3-a1)Man(2-a1)Man](3-a1)Man(2-a1)Man(2-a1)Man(3-a1)Glc(3-a1)Glc(2-a1)Glc + H2O -> Asn(-b1)GlcNAc(4-b1)GlcNAc(4-b1)Man[(6-a1)Man[(6-a1)Man(2-a1)Man](3-a1)Man(2-a1)Man](3-a1)Man(2-a1)Man(2-a1)Man(3-a1)Glc(3-a1)Glc + beta-D-glucose  (cytosol)
   Genes: maker_Scaffold_81-snap-gene-0.142
   KEGG R05979

22. dolichyl-diphosphate phosphohydrolase, EC 3.6.1.43
   Dolichyl diphosphate + H2O -> Dolichol phosphate + H+ + Phosphate  (cytosol)
   Genes: maker_Scaffold_95-augustus-gene-0.62
   KEGG R01004

23. dolichyl-phosphate beta-D-mannosyltransferase
   Dolichol phosphate + GDP-D-mannose -> Dolichyl phosphate D-mannose + GDP  (cytosol)
   Genes: maker_Scaffold_426-snap-gene-0.77 and maker_Scaffold_1309-snap-gene-0.38 and genemark_Scaffold_1792-abinit-gene-0.9
   KEGG R01009

24. UDP-GlcNAc:dolichyl-phosphate N-acetylglucosaminephosphotransferase
   Dolichol phosphate + 2 H+ + UDP-N-acetyl-D-glucosamine -> PP-Dol(-a1)GlcNAc + UMP  (cytosol)
   Genes: maker_Scaffold_432-augustus-gene-0.14
   KEGG R05969

25. UDP-GlcNAc:dolichyl-pyrophosphoryl-GlcNAc GlcNAc transferase
   PP-Dol(-a1)GlcNAc + UDP-N-acetyl-D-glucosamine -> PP-Dol(-a1)GlcNAc(4-b1)GlcNAc + H+ + UDP  (cytosol)
   Genes: maker_Scaffold_551-augustus-gene-0.55 and maker_Scaffold_1716-snap-gene-0.12 and augustus_masked_Scaffold_479-abinit-gene-0.8 and augustus_masked_Scaffold_498-abinit-gene-0.2 and augustus_masked_Scaffold_175-abinit-gene-0.9 and maker_Scaffold_2066-augustus-gene-0.31
   KEGG R05970

26. dolichyl-phosphate beta-glucosyltransferase, EC 2.4.1.117
   Dolichol phosphate + UDP-glucose -> Dolichyl beta-D-glucosyl phosphate + UDP  (cytosol)
   Genes: maker_Scaffold_1686-snap-gene-0.38
   KEGG R01005

Genes: maker_Scaffold_90-augustus-gene-0.15, maker_Scaffold_551-augustus-gene-0.55, maker_Scaffold_1716-snap-gene-0.12, augustus_masked_Scaffold_479-abinit-gene-0.8, augustus_masked_Scaffold_498-abinit-gene-0.2, augustus_masked_Scaffold_175-abinit-gene-0.9, maker_Scaffold_2066-augustus-gene-0.31, maker_Scaffold_95-augustus-gene-0.62, maker_Scaffold_1280-snap-gene-0.151, maker_Scaffold_1675-snap-gene-0.30, genemark_Scaffold_721-abinit-gene-0.5, maker_Scaffold_426-snap-gene-0.77, maker_Scaffold_1309-snap-gene-0.38, genemark_Scaffold_1792-abinit-gene-0.9, genemark_Scaffold_221-abinit-gene-0.28, genemark_Scaffold_635-abinit-gene-0.25, genemark_Scaffold_791-abinit-gene-0.27, maker_Scaffold_511-augustus-gene-0.55, maker_Scaffold_432-augustus-gene-0.14, maker_Scaffold_81-snap-gene-0.142, genemark_Scaffold_1781-abinit-gene-0.3, genemark_Scaffold_89-abinit-gene-1.66, maker_Scaffold_214-snap-gene-0.317, genemark_Scaffold_243-abinit-gene-0.39, maker_Scaffold_992-snap-gene-0.178, maker_Scaffold_2195-augustus-gene-0.25, maker_Scaffold_3024-augustus-gene-0.11, maker_Scaffold_1686-snap-gene-0.38